Histidine metabolism in Lactiplantibacillus plantarum subsp. plantarum
Subsystem of Lactobacillus plantarum subsp. plantarum strain TS12 (Tjmoutinho/Lactobacillus), a genome-scale metabolic model of Lactiplantibacillus plantarum subsp. plantarum. It holds 15 reactions and 15 genes.
The model file names no subsystems; reactions are grouped by the subsystem or pathway that their identifiers have in BiGG, VMH, KEGG or MetaCyc, so a group may be only a fragment of its pathway.

1. 5-Amino-2-oxopentanoate:2-oxoglutarate aminotransferase (rxn02320_c), EC 2.6.1.9
   2-Oxoglutarate + L-histidinol-phosphate ⇌ L-Glutamate + imidazole acetol-phosphate  (cytosol)
   Genes: 337330_._18_._peg_._3199

2. N-Formimino-L-glutamate formiminohydrolase (rxn01639_c), EC 3.5.3.8
   L-Glutamate + Formamide → H2O + N-Formimino-L-glutamate  (cytosol)
   Genes: 337330_._18_._peg_._1304

3. 5-Formiminotetrahydrofolate:L-glutamate N-formiminotransferase (rxn01641_c), EC 2.1.2.5
   L-Glutamate + 5-Formiminotetrahydrofolate ⇌ Tetrahydrofolate + N-Formimino-L-glutamate  (cytosol)
   Genes: 337330_._18_._peg_._817

4. 1-(5-phospho-D-ribosyl)-ATP:diphosphate phospho-alpha-D-ribosyl-transferase (rxn00789_c), EC 2.4.2.17
   ATP + PRPP → PPi + H+ + Phosphoribosyl-ATP  (cytosol)
   Genes: 337330_._18_._peg_._3188

5. Phosphoribosyl-ATP pyrophosphohydrolase (rxn02834_c), EC 3.6.1.31
   H2O + Phosphoribosyl-ATP → PPi + 2 H+ + Phosphoribosyl-AMP  (cytosol)
   Genes: 337330_._18_._peg_._3196 and 337330_._18_._peg_._3197

6. 1-(5-phospho-D-ribosyl)-AMP 1,6-hydrolase (rxn02835_c), EC 3.5.4.19
   H2O + Phosphoribosyl-AMP ⇌ phosphoribosylformiminoaicar-phosphate  (cytosol)
   Genes: 337330_._18_._peg_._3196 and 337330_._18_._peg_._3197

7. N-(5'-Phospho-D-ribosylformimino)-5-amino-1- (5''-phospho-D-ribosyl)-4-imidazolecarboxamide ketol-isomerase (rxn03175_c), EC 5.3.1.16
   H+ + phosphoribosylformiminoaicar-phosphate ⇌ phosphoribulosylformimino-AICAR-phosphate  (cytosol)
   Genes: 337330_._18_._peg_._3194

8. Imidazole-glycerol-3-phosphate synthase (rxn03135_c), EC 2.4.2.-, 4.1.3.-, 4.3.2.10
   L-Glutamine + phosphoribulosylformimino-AICAR-phosphate → L-Glutamate + 2 H+ + D-erythro-imidazol-glycerol-phosphate + AICAR  (cytosol)
   Genes: 337330_._18_._peg_._3195

9. D-erythro-1-(Imidazol-4-yl)glycerol 3-phosphate hydro-lyase (rxn02473_c), EC 4.2.1.19
   D-erythro-imidazol-glycerol-phosphate → H2O + imidazole acetol-phosphate  (cytosol)
   Genes: 337330_._18_._peg_._3192 or 337330_._18_._peg_._2330

10. L-Histidinol-phosphate phosphohydrolase (rxn02160_c), EC 3.1.3.15
   H2O + L-histidinol-phosphate → Phosphate + L-Histidinol  (cytosol)
   Genes: 337330_._18_._peg_._3187

11. L-Histidinol:NAD+ oxidoreductase (rxn02159_c), EC 1.1.1.23
   NAD + L-Histidinol ⇌ NADH + H+ + L-Histidinal  (cytosol)
   Genes: 337330_._18_._peg_._3191 or 337330_._18_._peg_._3191

12. L-Histidinal:NAD+ oxidoreductase (rxn00863_c), EC 1.1.1.23
   H2O + NAD + L-Histidinal → NADH + 2 H+ + L-Histidine  (cytosol)
   Genes: 337330_._18_._peg_._3191 or 337330_._18_._peg_._3191

13. beta-Alanyl-N(pai)-methyl-L-histidine hydrolase (rxn02353_c), EC 3.4.13.20, 3.4.13.5
   H2O + Anserine ⇌ beta-Alanine + 1-Methylhistidine  (cytosol)
   Genes: 337330_._18_._peg_._171

14. N-Formyl-L-aspartate amidohydrolase (rxn00376_c), EC 3.5.1.15, 3.5.1.8
   H2O + N-Formyl-L-aspartate ⇌ L-Aspartate + Formate  (cytosol)
   Genes: 337330_._18_._peg_._1220

15. Imidazole acetaldehyde:NAD+ oxidoreductase (rxn02853_c), EC 1.2.1.3
   H2O + NAD + Imidazole acetaldehyde → NADH + 2 H+ + 4-Imidazoleacetate  (cytosol)
   Genes: 337330_._18_._peg_._2140

Genes: 337330_._18_._peg_._3199, 337330_._18_._peg_._3188, 337330_._18_._peg_._3187, 337330_._18_._peg_._3191, 337330_._18_._peg_._3196, 337330_._18_._peg_._3197, 337330_._18_._peg_._171, 337330_._18_._peg_._3194, 337330_._18_._peg_._1220, 337330_._18_._peg_._3195, 337330_._18_._peg_._2140, 337330_._18_._peg_._1304, 337330_._18_._peg_._3192, 337330_._18_._peg_._2330, 337330_._18_._peg_._817